One subsystem of AGORA2 Staphylococcus aureus M0240, a genome-scale metabolic model of Staphylococcus aureus M0240, version 2.01: 20 reactions and 19 genes.

1. Deoxyribokinase, EC 2.7.1.15
   ATP + 2-deoxy-D-ribose => 2-deoxy-D-ribose 5-phosphate(2-) + ADP + H+  (cytosol)
   Genes: B956_RS08660

2. 2-Deoxy-D-ribose-5-phosphate acetaldehyde-lyase, EC 4.1.2.4
   2-deoxy-D-ribose 5-phosphate(2-) <=> Acetaldehyde + Glyceraldehyde 3-phosphate  (cytosol)
   Genes: B956_RS08020 or B956_RS04535

3. Transaldolase, EC 2.2.1.2
   Glyceraldehyde 3-phosphate + Sedoheptulose 7-phosphate <=> D-Erythrose 4-phosphate + D-Fructose 6-phosphate  (cytosol)
   Genes: 1224923.3.1680_41.peg

4. Sedoheptulose 1,7-bisphosphate D-glyceraldehyde-3-phosphate-lyase, EC 4.1.2.13
   Sedoheptulose 1,7-bisphosphate <=> Dihydroxyacetone phosphate + D-Erythrose 4-phosphate  (cytosol)
   Genes: B956_RS04475 or B956_RS06815

5. Transketolase, EC 2.2.1.1
   D-Erythrose 4-phosphate + D-xylulose 5-phosphate(2-) <=> D-Fructose 6-phosphate + Glyceraldehyde 3-phosphate  (cytosol)
   Genes: 1224923.3.1240_42.peg

6. Transketolase, EC 2.2.1.1
   alpha-D-Ribose 5-phosphate + D-xylulose 5-phosphate(2-) <=> Glyceraldehyde 3-phosphate + Sedoheptulose 7-phosphate  (cytosol)
   Genes: 1224923.3.1240_42.peg

7. ATPSedoheptulose 7-phosphate 1-phosphotransferase, EC 2.7.1.11
   ATP + Sedoheptulose 7-phosphate => ADP + H+ + Sedoheptulose 1,7-bisphosphate  (cytosol)
   Genes: B956_RS15795

8. 2-Deoxy-D-Ribose 1-Phosphate 1, 5-Phosphomutase Ec:5.4.2.7
   2-Deoxy-D-ribose 1-phosphate <=> 2-deoxy-D-ribose 5-phosphate(2-)  (cytosol)
   Genes: B956_RS08025

9. glucose 6-phosphate dehydrogenase
   D-Glucose 6-phosphate + NADP+ => 6-phospho-D-glucono-1,5-lactone + H+ + NADPH  (cytosol)
   Genes: B956_RS14835

10. 6-Phosphogluconolactonase, EC 3.1.1.31
   6-phospho-D-glucono-1,5-lactone + H2O => 6-Phospho-D-gluconate + H+  (cytosol)
   Genes: 1224923.3.1822_32.peg

11. Phosphogluconate Dehydrogenase, EC 1.1.1.351, 1.1.1.44
   6-Phospho-D-gluconate + NADP+ => CO2 + NADPH + D-ribulose 5-phosphate(2-)  (cytosol)
   Genes: 1224923.3.1411_18.peg

12. Ribulose 5-Phosphate 3-Epimerase, EC 5.1.3.1
   D-ribulose 5-phosphate(2-) <=> D-xylulose 5-phosphate(2-)  (cytosol)
   Genes: B956_RS13440

13. Ribose-5-Phosphate Isomerase, EC 5.3.1.6
   alpha-D-Ribose 5-phosphate <=> D-ribulose 5-phosphate(2-)  (cytosol)
   Genes: B956_RS05500

14. gluconokinase, EC 2.7.1.12
   ATP + D-gluconate => 6-Phospho-D-gluconate + ADP + H+  (cytosol)
   Genes: B956_RS06320

15. Phosphopentomutase, EC 5.4.2.-, 5.4.2.2, 5.4.2.7
   alpha-D-Ribose 1-phosphate <=> alpha-D-Ribose 5-phosphate  (cytosol)
   Genes: B956_RS08025

16. Phosphoribosylpyrophosphate Synthetase, EC 2.7.6.1
   ATP + alpha-D-Ribose 5-phosphate <=> AMP + H+ + 5-Phospho-alpha-D-ribose 1-diphosphate  (cytosol)
   Genes: B956_RS09675

17. Ribokinase, EC 2.7.1.15
   ATP + D-ribose => ADP + H+ + alpha-D-Ribose 5-phosphate  (cytosol)
   Genes: B956_RS08660

18. D-Ribulokinase, EC 2.7.1.47
   ATP + D-ribulose => ADP + H+ + D-ribulose 5-phosphate(2-)  (cytosol)
   Genes: B956_RS10010

19. L-ribulokinase (L-ribulose), EC 2.7.1.16
   ATP + L-Ribulose => ADP + H+ + L-Ribulose 5-phosphate  (cytosol)
   Genes: B956_RS10010

20. Xylitol Dehydrogenase (D-Xyulose-Forming), EC 1.1.1.9
   NAD+ + xylitol <=> H+ + NADH + D-xylulose  (cytosol)
   Genes: B956_RS08600 or B956_RS08580

Genes: B956_RS08660, B956_RS08020, B956_RS04535, B956_RS04475, B956_RS06815, B956_RS14835, 1224923.3.1411_18.peg, B956_RS06320, B956_RS15795, 1224923.3.1822_32.peg, B956_RS08025, B956_RS09675, B956_RS10010, B956_RS13440, B956_RS05500, 1224923.3.1680_41.peg, 1224923.3.1240_42.peg, B956_RS08600, B956_RS08580

Subsystem: Pentose phosphate pathway